model_tgondii_dss (BioSystemsUM/merlinv4_paper), a genome-scale metabolic model of Toxoplasma gondii ME49: subsystems with one or two reactions

Aflatoxin biosynthesis
- ATP + HCO3- + Acetyl-CoA <=> ADP + Malonyl-CoA + Orthophosphate in the inside. ATP + Acetyl-CoA + HCO3- <=> ADP + Orthophosphate + Malonyl-CoA (EC 6.4.1.2), encoded by ACC1 [TGME49_221320] or ACC2 [TGME49_218560].

Novobiocin biosynthesis
- L-Tyrosine + 2-Oxoglutarate <=> L-Glutamate + 3-(4-Hydroxyphenyl)pyruvate in the inside. L-Tyrosine + 2-Oxoglutarate <=> 3-(4-Hydroxyphenyl)pyruvate + L-Glutamate (EC 2.6.1.57, 2.6.1.5, 2.6.1.1, 2.6.1.9), encoded by TGME49_248600 or TGME49_310680.

Biosynthesis of type II polyketide products
- Tetrangomycin <=> H2O + Tetrangulol in the inside. Tetrangomycin <=> Tetrangulol + H2O, no gene assigned.

Carbapenem biosynthesis
- L-Glutamate 5-semialdehyde + NADP+ + Orthophosphate <=> H+ + L-Glutamyl 5-phosphate + NADPH in the inside. L-Glutamate 5-semialdehyde + Orthophosphate + NADP+ <=> L-Glutamyl 5-phosphate + NADPH + H+ (EC 1.2.1.41), encoded by TGME49_270550.
- L-Glutamate + ATP <=> L-Glutamyl 5-phosphate + ADP in the inside. ATP + L-Glutamate <=> ADP + L-Glutamyl 5-phosphate (EC 2.7.2.11), encoded by TGME49_265010.

Phenylpropanoid biosynthesis
- 2,4-Dihydroxycinnamoyl-CoA <=> Umbelliferone + CoA in the inside. 2,4-Dihydroxycinnamoyl-CoA <=> Umbelliferone + CoA, no gene assigned.
- 6-Hydroxyferuloyl-CoA <=> Scopoletin + CoA in the inside. 6-Hydroxyferuloyl-CoA <=> Scopoletin + CoA, no gene assigned.

Tropane, piperidine and pyridine alkaloid biosynthesis
- H2O + (S)-2,3,4,5-Tetrahydropyridine-2-carboxylate <=> L-2-Aminoadipate 6-semialdehyde in the inside. (S)-2,3,4,5-Tetrahydropyridine-2-carboxylate + H2O <=> L-2-Aminoadipate 6-semialdehyde (EC 1.2.1.31, 1.4.1.18), no gene assigned.
- 2-Oxoglutarate + L-Phenylalanine <=> L-Glutamate + Phenylpyruvate in the inside. L-Phenylalanine + 2-Oxoglutarate <=> Phenylpyruvate + L-Glutamate (EC 2.6.1.57, 2.6.1.5, 2.6.1.1, 2.6.1.9), encoded by TGME49_248600 or TGME49_310680.

Neomycin, kanamycin and gentamicin biosynthesis
- ATP + D-Glucose <=> D-Glucose 6-phosphate + ADP in the inside. ATP + D-Glucose <=> ADP + D-Glucose 6-phosphate (EC 2.7.1.2, 2.7.1.1), encoded by TGME49_265450.

Insect hormone biosynthesis
- H2O + NAD+ + 2-trans,6-trans-Farnesal <=> H+ + NADH + Farnesoic acid in the inside. 2-trans,6-trans-Farnesal + NAD+ + H2O <=> Farnesoic acid + NADH + H+ (EC 1.2.1.3), encoded by TGME49_288450 or TGME49_264000.

Monoterpenoid biosynthesis
- 1,6,6-Trimethyl-2,7-dioxabicyclo[3.2.2]nonan-3-one <=> 4,5-Dihydro-5,5-dimethyl-4-(3-oxobutyl)furan-2(3H)-one in the inside. 1,6,6-Trimethyl-2,7-dioxabicyclo[3.2.2]nonan-3-one <=> 4,5-Dihydro-5,5-dimethyl-4-(3-oxobutyl)furan-2(3H)-one, no gene assigned.

Naphthalene degradation
- (2-Naphthyl)methanol + NAD+ <=> H+ + NADH + 2-Naphthaldehyde in the inside. (2-Naphthyl)methanol + NAD+ <=> 2-Naphthaldehyde + NADH + H+ (EC 1.1.1.1), encoded by TGME49_311780.
- 1-Hydroxymethylnaphthalene + NAD+ <=> H+ + 1-Naphthaldehyde + NADH in the inside. 1-Hydroxymethylnaphthalene + NAD+ <=> 1-Naphthaldehyde + NADH + H+ (EC 1.1.1.1), encoded by TGME49_311780.

C5-Branched dibasic acid metabolism
- Itaconate + ATP + CoA <=> Itaconyl-CoA + ADP + Orthophosphate in the inside. ATP + Itaconate + CoA <=> ADP + Orthophosphate + Itaconyl-CoA (EC 6.2.1.5), encoded by SCSA [TGME49_290600] or TGME49_309752.

Biosynthesis of 12-, 14- and 16-membered macrolides
- 5 H+ + 5 NADPH + Malonyl-CoA + 6 (S)-Methylmalonyl-CoA <=> 2 H2O + 5 NADP+ + Narbonolide + 7 CO2 + 7 CoA in the inside. 6 (S)-Methylmalonyl-CoA + Malonyl-CoA + 5 NADPH + 5 H+ <=> Narbonolide + 7 CoA + 7 CO2 + 5 NADP+ + 2 H2O (EC 2.3.1.240), encoded by TGME49_294820 or TGME49_236990 or TGME49_204560.
- 5 H+ + 5 NADPH + Malonyl-CoA + 5 (S)-Methylmalonyl-CoA <=> 2 H2O + 5 NADP+ + 10-Deoxymethynolide + 6 CO2 + 6 CoA in the inside. 5 (S)-Methylmalonyl-CoA + Malonyl-CoA + 5 NADPH + 5 H+ <=> 10-Deoxymethynolide + 6 CoA + 6 CO2 + 5 NADP+ + 2 H2O (EC 2.3.1.239), encoded by TGME49_294820 or TGME49_236990 or TGME49_204560.

Ethylbenzene degradation
- Benzoylacetyl-CoA + CoA <=> Benzoyl-CoA + Acetyl-CoA in the inside. Benzoylacetyl-CoA + CoA <=> Benzoyl-CoA + Acetyl-CoA (EC 2.3.1.16), encoded by TGME49_273740.

Biosynthesis of various secondary metabolites - part 2
- Fumiquinazoline C <=> Fumiquinazoline D in the inside. Fumiquinazoline C <=> Fumiquinazoline D, no gene assigned.

Brassinosteroid biosynthesis
- H+ + NADPH + 22alpha-Hydroxy-campest-4-en-3-one <=> NADP+ + 22alpha-Hydroxy-5alpha-campestan-3-one in the inside. 22alpha-Hydroxy-campest-4-en-3-one + NADPH + H+ <=> 22alpha-Hydroxy-5alpha-campestan-3-one + NADP+ (EC 1.3.1.22), encoded by TGME49_304480.
- H+ + NADPH + Campest-4-en-3-one <=> NADP+ + 5alpha-Campestan-3-one in the inside. Campest-4-en-3-one + NADPH + H+ <=> 5alpha-Campestan-3-one + NADP+ (EC 1.3.1.22), encoded by TGME49_304480.

Steroid degradation
- 9alpha-Hydroxyandrosta-1,4-diene-3,17-dione <=> 3-Hydroxy-9,10-secoandrosta-1,3,5(10)-triene-9,17-dione in the inside. 9alpha-Hydroxyandrosta-1,4-diene-3,17-dione <=> 3-Hydroxy-9,10-secoandrosta-1,3,5(10)-triene-9,17-dione, no gene assigned.

Biosynthesis of various secondary metabolites - part 1
- 3alpha-Hydroxy-3,5-dihydromonacolin L acid <=> H2O + Monacolin L acid in the inside. 3alpha-Hydroxy-3,5-dihydromonacolin L acid <=> Monacolin L acid + H2O (EC 1.14.14.124), no gene assigned.

Non enzymatic
- 2 Oxygen + 2 2,3,6-Trihydroxypyridine <=> Blue pigment + 2 Hydrogen peroxide in the inside. 2 2,3,6-Trihydroxypyridine + 2 Oxygen <=> Blue pigment + 2 Hydrogen peroxide, no gene assigned.
- 4 Oxygen + 2 3-Hydroxyanthranilate <=> 2 H+ + 2 Superoxide + Cinnavalininate + 2 Hydrogen peroxide in the inside. 2 3-Hydroxyanthranilate + 4 Oxygen <=> Cinnavalininate + 2 Superoxide + 2 Hydrogen peroxide + 2 H+ (EC 1.11.1.21, 1.11.1.6), encoded by TGME49_232250.

Synthesis and degradation of ketone bodies
- (S)-3-Hydroxy-3-methylglutaryl-CoA <=> Acetoacetate + Acetyl-CoA in the inside. (S)-3-Hydroxy-3-methylglutaryl-CoA <=> Acetyl-CoA + Acetoacetate (EC 4.1.3.4), encoded by TGME49_204460.
- 2 Acetyl-CoA <=> Acetoacetyl-CoA + CoA in the inside. 2 Acetyl-CoA <=> CoA + Acetoacetyl-CoA (EC 2.3.1.9, 2.3.1.16), encoded by TGME49_273740 or TGME49_301120.

Toluene degradation
- Oxygen + H+ + NADPH + 3-Cresol <=> H2O + NADP+ + 2,3-Dihydroxytoluene in the inside. 3-Cresol + Oxygen + NADPH + H+ <=> 2,3-Dihydroxytoluene + NADP+ + H2O (EC 1.14.13.7), encoded by TGME49_220360.

Biosynthesis of ansamycins
- Aminofructose 6-phosphate + D-Ribose 5-phosphate <=> Sedoheptulose 7-phosphate + Iminoerythrose 4-phosphate in the inside. Aminofructose 6-phosphate + D-Ribose 5-phosphate <=> Iminoerythrose 4-phosphate + Sedoheptulose 7-phosphate (EC 2.2.1.1), encoded by TGME49_318310.

Atrazine degradation
- 1-Carboxybiuret <=> CO2 + Biuret in the inside. 1-Carboxybiuret <=> Biuret + CO2, no gene assigned.

Nitrotoluene degradation
- Oxygen + 4 4-Hydroxylamino-2,6-dinitrotoluene <=> 4 H2O + 2 2,2',6,6'-Tetranitro-4,4'-azoxytoluene in the inside. 4 4-Hydroxylamino-2,6-dinitrotoluene + Oxygen <=> 2 2,2',6,6'-Tetranitro-4,4'-azoxytoluene + 4 H2O, no gene assigned.